AGORA2 Escherichia coli O104 H4 str GOS2: Pyruvate metabolism
Organism: Escherichia coli O104 H4 str GOS2
35 reactions and 71 genes.

1. L-Citramalyl-CoA hydro-lyase (3SCITMCOAHL)
   (3S)-citramalyl-CoA(5-) <=> H2O + itaconyl-CoA(5-)  (cytosol)
   Genes: IQC_RS0100945

2. aldehyde dehydrogenase (aminoacetaldehyde, nad[c]) (AACGLYDH), EC 1.2.1.3
   Aminoacetaldehyde + H2O + NAD+ <=> Glycine + 2 H+ + NADH  (cytosol)
   Genes: WP_000153502.1 or WP_001075711.1 or WP_000115944.1 or WP_000183978.1
   MetaNetX MNXR27865

3. (R)-Acetoin racemase (ACTNR)
   (R)-Acetoin <=> (S)-Acetoin  (cytosol)
   Genes: IQC_RS0109780 or WP_000816280.1

4. 2-Oxogluterate synthase (AKGS), EC 1.2.4.2, 1.8.1.4, 2.3.1.61
   CO2 + NADH + Succinyl-CoA => 2-Oxoglutarate + CoA + NAD+  (cytosol)
   Genes: IQC_RS0104470 or IQC_RS0104475
   MetaNetX MNXR595

5. alcohol dehydrogenase (glycerol) (ALCD19), EC 1.1.1.1
   D-Glyceraldehyde + H+ + NADH <=> Glycerol + NAD+  (cytosol)
   Genes: (IQC_RS0101865 or IQC_RS0105060 or IQC_RS0108040 or WP_000061766.1 or WP_001386983.1 or IQC_RS0113580 or WP_000737352.1 or IQC_RS0121930 or IQC_RS1000000130730 or IQC_RS0125670) or WP_001058807.1
   MetaNetX MNXR68334

6. Alcohol Dehydrogenase (L-Lactaldehyde) (ALCD22_L), EC 1.1.1.21, 1.1.1.6
   (S)-lactaldehyde + NAD+ => H+ + methylglyoxal + NADH  (cytosol)
   Genes: WP_001058807.1
   KEGG R10715; MetaNetX MNXR95715

7. Lactoylglutathione Lyase (LGTHL), EC 4.4.1.5
   Reduced glutathione + methylglyoxal => (R)-S-lactoylglutathionate(1-)  (cytosol)
   Genes: IQC_RS0122810 or WP_001237796.1
   Rhea 19072; KEGG R02530; MetaNetX MNXR100355

8. Hydroxyacylglutathione Hydrolase (GLYOX), EC 3.1.2.6
   H2O + (R)-S-lactoylglutathionate(1-) => Reduced glutathione + H+ + D-lactate  (cytosol)
   Genes: WP_001052751.1 or IQC_RS0125250
   Rhea 25248; KEGG R01736; MetaNetX MNXR100353

9. D-Lactate dehydrogenase irreversible (D_LACD), EC 1.1.2.4, 1.1.2.5
   2 Ferricytochrome c + D-lactate => 2 Ferrocytochrome C + 2 H+ + Pyruvate  (cytosol)
   Genes: IQC_RS0106295 or IQC_RS0125935 or WP_000097390.1
   MetaNetX MNXR68632

10. 2-aceto-2-hydroxybutanoate synthase (ACHBS), EC 2.2.1.6
   2-Oxobutanoate + H+ + Pyruvate => (S)-2-Aceto-2-hydroxybutanoate + CO2  (cytosol)
   Genes: WP_000168480.1 or WP_001387298.1
   MetaNetX MNXR76182

11. 4-hydroxy-2-oxohexanoate pyruvate-lyase (propanal-forming) (HOHPL)
   Propanal + Pyruvate <=> 4-Hydroxy-2-oxohexanoate  (cytosol)
   Genes: IQC_RS0104930 or WP_001013499.1

12. D-Lactate Dehydrogenase (LDH_D), EC 1.1.1.28
   D-lactate + NAD+ <=> H+ + NADH + Pyruvate  (cytosol)
   Genes: (IQC_RS0106295 or IQC_RS0125935 or WP_000097390.1) or (WP_000097390.1 or IQC_RS0125935 or IQC_RS0106295)
   Rhea 16372; KEGG R00704; MetaNetX MNXR101037

13. pyruvate formate lyase (PFL), EC 2.3.1.54
   CoA + Pyruvate => Acetyl-CoA + Formate  (cytosol)
   Genes: (IQC_RS0115520 or IQC_RS0114775 or IQC_RS0103390) or (IQC_RS0103790 or IQC_RS0114770 or IQC_RS0103395)
   MetaNetX MNXR4175

14. acetaldehyde dehydrogenase (acetylating) (ACALD), EC 1.2.1.10
   Acetaldehyde + CoA + NAD+ <=> Acetyl-CoA + H+ + NADH  (cytosol)
   Genes: IQC_RS0116500 or WP_000044314.1 or IQC_RS0113580
   MetaNetX MNXR353

15. Acetyl-CoA:carbon-dioxide ligase (ADP-forming) (ACCOACL), EC 6.4.1.2
   Acetyl-CoA + Carboxybiotin-carboxyl-carrier protein => Holocarboxylase (biotin covalent bound to Lys residue of apoC) + Malonyl-CoA  (cytosol)
   Genes: IQC_RS0103335 and IQC_RS0106715
   MetaNetX MNXR48676

16. Pyruvate-flavodoxin oxidoreductase (EC 1.2.7.-) (POR4), EC 1.2.7.1
   Acetyl-CoA + CO2 + Reduced ferredoxin <=> CoA + Oxidized ferredoxin + H+ + Pyruvate  (cytosol)
   Genes: IQC_RS0125950
   MetaNetX MNXR84837

17. pyruvate oxidase (POX), EC 1.2.2.2
   H2O + Pyruvate + Ubiquinone-8 => Acetate + CO2 + Ubiquinol-8  (cytosol)
   Genes: IQC_RS0103630
   MetaNetX MNXR55841

18. acetate kinase (ACKr), EC 2.7.2.1
   Acetate + ATP <=> Acetyl phosphate + ADP  (cytosol)
   Genes: (IQC_RS0106815 or WP_000095707.1 or IQC_RS0115525) or IQC_RS0115525
   MetaNetX MNXR390

19. acylphosphatase (2) (ACYP_2), EC 3.6.1.7
   Acetyl phosphate + H2O => Acetate + H+ + phosphate  (cytosol)
   Genes: IQC_RS0121585
   MetaNetX MNXR461

20. Pyrophosphate:acetate phosphotransferase (PPIACPT)
   Acetate + Diphosphate => Acetyl phosphate + phosphate  (cytosol)
   Genes: WP_000855388.1 or IQC_RS0118740 or IQC_RS0105095 or WP_000661649.1
   MetaNetX MNXR8294

21. phosphotransacetylase (PTAr), EC 2.3.1.8
   Acetyl-CoA + phosphate <=> Acetyl phosphate + CoA  (cytosol)
   Genes: IQC_RS0106810 or WP_000086722.1
   MetaNetX MNXR4502

22. pyruvate oxidase (PYROX), EC 1.2.3.3
   H+ + O2 + phosphate + Pyruvate => Acetyl phosphate + CO2 + Hydrogen peroxide  (cytosol)
   Genes: WP_000815352.1
   MetaNetX MNXR4372

23. Formate-hydrogen lyase (FHL), EC 1.2.1.2, 1.12.1.2
   Formate + H+ => CO2 + Hydrogen  (cytosol)
   MetaNetX MNXR68996

24. D-lactate dehydrogenase (LDH_D2), EC 1.1.2.4
   D-lactate + Ubiquinone-8 => Pyruvate + Ubiquinol-8  (cytosol)
   Genes: IQC_RS0106295 or WP_000097390.1 or IQC_RS0125935
   MetaNetX MNXR69308

25. Lactaldehyde Dehydrogenase (LCADi), EC 1.2.1.22
   H2O + (S)-lactaldehyde + NAD+ => 2 H+ + L-lactate + NADH  (cytosol)
   Genes: IQC_RS0125665 or IQC_RS0125785
   Rhea 14280; KEGG R01446; MetaNetX MNXR101018

26. S lactate acetaldehyde lyase formate forming (LACL)
   L-lactate => Acetaldehyde + Formate  (cytosol)
   Genes: IQC_RS0102350

27. L-Lactate dehydrogenase, irreversible (L_LACD)
   2 Ferricytochrome c + L-lactate => 2 Ferrocytochrome C + 2 H+ + Pyruvate  (cytosol)
   Genes: IQC_RS0112170

28. L-Lactate dehydrogenase (ubiquinone) (L_LACD2), EC 1.1.2.3
   L-lactate + Ubiquinone-8 => Pyruvate + Ubiquinol-8  (cytosol)
   Genes: IQC_RS0112170
   MetaNetX MNXR55668

29. L-Lactate dehydrogenase (menaquinone) (L_LACD3), EC 1.1.2.3
   L-lactate + Menaquinone 8 => Menaquinol 8 + Pyruvate  (cytosol)
   Genes: IQC_RS0112170
   MetaNetX MNXR69304

30. Lactaldehyde reductase (glycolaldehyde) (LCAR2)
   glycolaldehyde + H+ + NADH <=> 1,2-Ethanediol + NAD+  (cytosol)
   Genes: IQC_RS0117345 or WP_000013588.1
   MetaNetX MNXR14888

31. Malic Enzyme (NADP) (ME2), EC 1.1.1.40
   L-malate + NADP+ => CO2 + NADPH + Pyruvate  (cytosol)
   Genes: WP_000342642.1 or IQC_RS0116540
   Rhea 18256; KEGG R00216; MetaNetX MNXR101443

32. Dihydroxyacetone phosphotransferase (DHAPT), EC 2.7.1.121
   glycerone + Phosphoenolpyruvate => Dihydroxyacetone phosphate + Pyruvate  (cytosol)
   Genes: IQC_RS0119650 or IQC_RS0119650 or IQC_RS0119650 or IQC_RS0119655 or IQC_RS0119650 or IQC_RS0119660
   MetaNetX MNXR1539

33. Methylglyoxal Synthase (MGSA), EC 4.2.3.3
   Dihydroxyacetone phosphate => methylglyoxal + phosphate  (cytosol)
   Genes: WP_001386685.1 or IQC_RS0121610
   Rhea 17940; KEGG R01016; MetaNetX MNXR101551

34. phosphoenolpyruvate carboxylase (PPC), EC 4.1.1.31
   CO2 + H2O + Phosphoenolpyruvate => H+ + Oxaloacetate + phosphate  (cytosol)
   Genes: WP_001005579.1 or IQC_RS0114750

35. Pyrophosphate:oxaloacetate carboxy-lyase (transphosphorylating) (PPIOAACL)
   Oxaloacetate + Diphosphate => CO2 + Phosphoenolpyruvate + phosphate  (cytosol)
   Genes: WP_000122080.1 or IQC_RS0120815
   MetaNetX MNXR6073